Leifsonia_xyli_subsp._xyli_str._CTCB07_SEED_model (yw595/SEED): Reactions with no subsystem (part 2 of 3)
Organism: Leifsonia xyli subsp. xyli str. CTCB07
485 reactions and 204 genes.

reaction | equation | compartment | EC | gene rule | PMID
rxn10223: isopentadecanoyl-phosphatidate cytidylyltransferase | CTP + 1,2-diisopentadecanoyl-sn-glycerol 3-phosphate <-> PPi + CDP-1,2-diisopentadecanoylglycerol | cytosol | 2.7.7.41 | peg.714 | -
rxn05452: 14-methyl-hexa-decanoyl-ACP:[acyl-carrier-protein] transferase | CoA + 14-methyl-hexa-decanoyl-ACP <-> fa12coa + ACP | cytosol | 2.3.1.0 | peg.734 | -
rxn05451: 12-methyl-tetra-decanoyl-ACP:[acyl-carrier-protein] transferase | CoA + 12-methyl-tetra-decanoyl-ACP <-> fa4coa + ACP | cytosol | 2.3.1.0 | peg.734 | -
rxn10218: anteisopentadecanoyl-1-acylglycerol-3-phosphate O-acyltransferase | fa4coa + 1-anteisopentadecanoyl-sn-glycerol 3-phosphate -> CoA + 1,2-dianteisopentadecanoyl-sn-glycerol 3-phosphate | cytosol | 2.3.1.51 | (peg.332) or (peg.558) or (peg.660) | -
rxn10224: anteisopentadecanoyl-phosphatidate cytidylyltransferase | CTP + 1,2-dianteisopentadecanoyl-sn-glycerol 3-phosphate <-> PPi + CDP-1,2-dianteisopentadecanoylglycerol | cytosol | 2.7.7.41 | peg.714 | -
rxn05454: 15-methyl-hexa-decanoyl-ACP:[acyl-carrier-protein] transferase | CoA + 15-methyl-hexa-decanoyl-ACP <-> fa11coa + ACP | cytosol | 2.3.1.0 | peg.734 | -
rxn05385: 5-methyl-3-oxo-hexanoyl-ACP:NADP+ oxidoreductase | NADPH + H+ + 5-methyl-3-oxo-hexanoyl-ACP <-> NADP + 5-methyl-3-hydroxy-hexanoyl-ACP | cytosol | 1.1.1.0 | peg.593 | -
rxn05386: 5-methyl-3-hydroxy-hexanoyl-ACP hydro-lyase | 5-methyl-3-hydroxy-hexanoyl-ACP <-> H2O + 5-methyl-trans-hex-2-enoyl-ACP | cytosol | 4.2.1.0 | INITIALGAPFILLING | -
rxn05387: 5-methyl-trans-hex-2-enoyl-ACP:NADP+ oxidoreductase (A-specific) | NADPH + H+ + 5-methyl-trans-hex-2-enoyl-ACP -> NADP + 5-methyl-hexanoyl-ACP | cytosol | 1.3.1.0 | peg.216 | -
rxn05388: 5-methyl-hexanoyl-ACP:malonyl-[acyl-carrier-protein] C-acyltransferase (decarboxylating) | H+ + Malonyl-acyl-carrierprotein- + 5-methyl-hexanoyl-ACP -> CO2 + ACP + 7-methyl-3-oxo-octanoyl-ACP | cytosol | 2.3.1.0 | peg.737 | -
rxn05389: 7-methyl-3-oxo-octanoyl-ACP:NADP+ oxidoreductase | NADPH + H+ + 7-methyl-3-oxo-octanoyl-ACP <-> NADP + 7-methyl-3-hydroxy-octanoyl-ACP | cytosol | 1.1.1.0 | peg.593 | -
rxn05390: 7-methyl-3-hydroxy-octanoyl-ACP hydro-lyase | 7-methyl-3-hydroxy-octanoyl-ACP <-> H2O + 7-methyl-trans-oct-2-enoyl-ACP | cytosol | 4.2.1.0 | INITIALGAPFILLING | -
rxn05391: 7-methyl-trans-oct-2-enoyl-ACP:NADP+ oxidoreductase (A-specific) | NADPH + H+ + 7-methyl-trans-oct-2-enoyl-ACP -> NADP + 7-methyl-octanoyl-ACP | cytosol | 1.3.1.0 | peg.216 | -
rxn05392: 7-methyl-octanoyl-ACP:malonyl-[acyl-carrier-protein] C-acyltransferase (decarboxylating) | H+ + Malonyl-acyl-carrierprotein- + 7-methyl-octanoyl-ACP -> CO2 + ACP + 9-methyl-3-oxo-decanoyl-ACP | cytosol | 2.3.1.0 | peg.737 | -
rxn05393: 9-methyl-3-oxo-decanoyl-ACP:NADP+ oxidoreductase | NADPH + H+ + 9-methyl-3-oxo-decanoyl-ACP <-> NADP + 9-methyl-3-hydroxy-decanoyl-ACP | cytosol | 1.1.1.0 | peg.593 | -
rxn05394: 9-methyl-3-hydroxy-decanoyl-ACP hydro-lyase | 9-methyl-3-hydroxy-decanoyl-ACP <-> H2O + 9-methyl-trans-dec-2-enoyl-ACP | cytosol | 4.2.1.0 | INITIALGAPFILLING | -
rxn05395: 9-methyl-trans-dec-2-enoyl-ACP:NADP+ oxidoreductase (A-specific) | NADPH + H+ + 9-methyl-trans-dec-2-enoyl-ACP -> NADP + 9-methyl-decanoyl-ACP | cytosol | 1.3.1.0 | peg.216 | -
rxn05396: 9-methyl-decanoyl-ACP:malonyl-[acyl-carrier-protein] C-acyltransferase (decarboxylating) | H+ + Malonyl-acyl-carrierprotein- + 9-methyl-decanoyl-ACP -> CO2 + ACP + 11-methyl-3-oxo-dodecanoyl-ACP | cytosol | 2.3.1.0 | peg.737 | -
rxn05397: 11-methyl-3-oxo-dodecanoyl-ACP:NADP+ oxidoreductase | NADPH + H+ + 11-methyl-3-oxo-dodecanoyl-ACP <-> NADP + 11-methyl-3-hydroxy-dodecanoyl-ACP | cytosol | 1.1.1.0 | peg.593 | -
rxn05398: 11-methyl-3-hydroxy-dodecanoyl-ACP hydro-lyase | 11-methyl-3-hydroxy-dodecanoyl-ACP <-> H2O + 11-methyl-trans-dodec-2-enoyl-ACP | cytosol | 4.2.1.0 | INITIALGAPFILLING | -
rxn05399: 11-methyl-trans-dodec-2-enoyl-ACP:NADP+ oxidoreductase (A-specific) | NADPH + H+ + 11-methyl-trans-dodec-2-enoyl-ACP -> NADP + 11-methyl-dodecanoyl-ACP | cytosol | 1.3.1.0 | peg.216 | -
rxn05400: 11-methyl-dodecanoyl-ACP:malonyl-[acyl-carrier-protein] C-acyltransferase (decarboxylating) | H+ + Malonyl-acyl-carrierprotein- + 11-methyl-dodecanoyl-ACP -> CO2 + ACP + 13-methyl-3-oxo-tetra-decanoyl-ACP | cytosol | 2.3.1.0 | peg.737 | -
rxn05401: 13-methyl-3-oxo-tetra-decanoyl-ACP:NADP+ oxidoreductase | NADPH + H+ + 13-methyl-3-oxo-tetra-decanoyl-ACP <-> NADP + 13-methyl-3-hydroxy-tetra-decanoyl-ACP | cytosol | 1.1.1.0 | peg.593 | -
rxn05402: 13-methyl-3-hydroxy-tetra-decanoyl-ACP hydro-lyase | 13-methyl-3-hydroxy-tetra-decanoyl-ACP <-> H2O + 13-methyl-trans-tetra-dec-2-enoyl-ACP | cytosol | 4.2.1.0 | INITIALGAPFILLING | -
rxn05403: 13-methyl-trans-tetra-dec-2-enoyl-ACP:NADP+ oxidoreductase (A-specific) | NADPH + H+ + 13-methyl-trans-tetra-dec-2-enoyl-ACP -> NADP + 13-methyl-tetra-decanoyl-ACP | cytosol | 1.3.1.0 | peg.216 | -
rxn05404: 13-methyl-tetra-decanoyl-ACP:malonyl-[acyl-carrier-protein] C-acyltransferase (decarboxylating) | H+ + Malonyl-acyl-carrierprotein- + 13-methyl-tetra-decanoyl-ACP -> CO2 + ACP + 15-methyl-3-oxo-hexa-decanoyl-ACP | cytosol | 2.3.1.0 | peg.737 | -
rxn05405: 15-methyl-3-oxo-hexa-decanoyl-ACP:NADP+ oxidoreductase | NADPH + H+ + 15-methyl-3-oxo-hexa-decanoyl-ACP <-> NADP + 15-methyl-3-hydroxy-hexa-decanoyl-ACP | cytosol | 1.1.1.0 | peg.593 | -
rxn05406: 15-methyl-3-hydroxy-hexa-decanoyl-ACP hydro-lyase | 15-methyl-3-hydroxy-hexa-decanoyl-ACP <-> H2O + 15-methyl-trans-hexa-dec-2-enoyl-ACP | cytosol | 4.2.1.0 | INITIALGAPFILLING | -
rxn05407: 15-methyl-trans-hexa-dec-2-enoyl-ACP:NADP+ oxidoreductase (A-specific) | NADPH + H+ + 15-methyl-trans-hexa-dec-2-enoyl-ACP -> NADP + 15-methyl-hexa-decanoyl-ACP | cytosol | 1.3.1.0 | peg.216 | -
rxn05360: 4-methyl-3-oxo-hexanoyl-ACP:NADP+ oxidoreductase | NADPH + H+ + 4-methyl-3-oxo-hexanoyl-ACP <-> NADP + 4-methyl-3-hydroxy-hexanoyl-ACP | cytosol | 1.1.1.0 | peg.593 | -
rxn05361: 4-methyl-3-hydroxy-hexanoyl-ACP hydro-lyase | 4-methyl-3-hydroxy-hexanoyl-ACP <-> H2O + 4-methyl-trans-hex-2-enoyl-ACP | cytosol | 4.2.1.0 | INITIALGAPFILLING | -
rxn05362: 4-methyl-trans-hex-2-enoyl-ACP:NADP+ oxidoreductase (A-specific) | NADPH + H+ + 4-methyl-trans-hex-2-enoyl-ACP -> NADP + 4-methyl-hexanoyl-ACP | cytosol | 1.3.1.0 | peg.216 | -
rxn05363: 4-methyl-hexanoyl-ACP:malonyl-[acyl-carrier-protein] C-acyltransferase (decarboxylating) | H+ + Malonyl-acyl-carrierprotein- + 4-methyl-hexanoyl-ACP -> CO2 + ACP + 6-methyl-3-oxo-octanoyl-ACP | cytosol | 2.3.1.0 | peg.737 | -
rxn05364: 6-methyl-3-oxo-octanoyl-ACP:NADP+ oxidoreductase | NADPH + H+ + 6-methyl-3-oxo-octanoyl-ACP <-> NADP + 6-methyl-3-hydroxy-octanoyl-ACP | cytosol | 1.1.1.0 | peg.593 | -
rxn05365: 6-methyl-3-hydroxy-octanoyl-ACP hydro-lyase | 6-methyl-3-hydroxy-octanoyl-ACP <-> H2O + 6-methyl-trans-oct-2-enoyl-ACP | cytosol | 4.2.1.0 | INITIALGAPFILLING | -
rxn05366: 6-methyl-trans-oct-2-enoyl-ACP:NADP+ oxidoreductase (A-specific) | NADPH + H+ + 6-methyl-trans-oct-2-enoyl-ACP -> NADP + 6-methyl-octanoyl-ACP | cytosol | 1.3.1.0 | peg.216 | -
rxn05367: 6-methyl-octanoyl-ACP:malonyl-[acyl-carrier-protein] C-acyltransferase (decarboxylating) | H+ + Malonyl-acyl-carrierprotein- + 6-methyl-octanoyl-ACP -> CO2 + ACP + 8-methyl-3-oxo-decanoyl-ACP | cytosol | 2.3.1.0 | peg.737 | -
rxn05368: 8-methyl-3-oxo-decanoyl-ACP:NADP+ oxidoreductase | NADPH + H+ + 8-methyl-3-oxo-decanoyl-ACP <-> NADP + 8-methyl-3-hydroxy-decanoyl-ACP | cytosol | 1.1.1.0 | peg.593 | -
rxn05369: 8-methyl-3-hydroxy-decanoyl-ACP hydro-lyase | 8-methyl-3-hydroxy-decanoyl-ACP <-> H2O + 8-methyl-trans-dec-2-enoyl-ACP | cytosol | 4.2.1.0 | INITIALGAPFILLING | -
rxn05370: 8-methyl-trans-dec-2-enoyl-ACP:NADP+ oxidoreductase (A-specific) | NADPH + H+ + 8-methyl-trans-dec-2-enoyl-ACP -> NADP + 8-methyl-decanoyl-ACP | cytosol | 1.3.1.0 | peg.216 | -
rxn05371: 8-methyl-decanoyl-ACP:malonyl-[acyl-carrier-protein] C-acyltransferase (decarboxylating) | H+ + Malonyl-acyl-carrierprotein- + 8-methyl-decanoyl-ACP -> CO2 + ACP + 10-methyl-3-oxo-dodecanoyl-ACP | cytosol | 2.3.1.0 | peg.737 | -
rxn05372: 10-methyl-3-oxo-dodecanoyl-ACP:NADP+ oxidoreductase | NADPH + H+ + 10-methyl-3-oxo-dodecanoyl-ACP <-> NADP + 10-methyl-3-hydroxy-dodecanoyl-ACP | cytosol | 1.1.1.0 | peg.593 | -
rxn05373: 10-methyl-3-hydroxy-dodecanoyl-ACP hydro-lyase | 10-methyl-3-hydroxy-dodecanoyl-ACP <-> H2O + 10-methyl-trans-dodec-2-enoyl-ACP | cytosol | 4.2.1.0 | INITIALGAPFILLING | -
rxn05374: 10-methyl-trans-dodec-2-enoyl-ACP:NADP+ oxidoreductase (A-specific) | NADPH + H+ + 10-methyl-trans-dodec-2-enoyl-ACP -> NADP + 10-methyl-dodecanoyl-ACP | cytosol | 1.3.1.0 | peg.216 | -
rxn05375: 10-methyl-dodecanoyl-ACP:malonyl-[acyl-carrier-protein] C-acyltransferase (decarboxylating) | H+ + Malonyl-acyl-carrierprotein- + 10-methyl-dodecanoyl-ACP -> CO2 + ACP + 12-methyl-3-oxo-tetra-decanoyl-ACP | cytosol | 2.3.1.0 | peg.737 | -
rxn05376: 12-methyl-3-oxo-tetra-decanoyl-ACP:NADP+ oxidoreductase | NADPH + H+ + 12-methyl-3-oxo-tetra-decanoyl-ACP <-> NADP + 12-methyl-3-hydroxy-tetra-decanoyl-ACP | cytosol | 1.1.1.0 | peg.593 | -
rxn05377: 12-methyl-3-hydroxy-tetra-decanoyl-ACP hydro-lyase | 12-methyl-3-hydroxy-tetra-decanoyl-ACP <-> H2O + 12-methyl-trans-tetra-dec-2-enoyl-ACP | cytosol | 4.2.1.0 | INITIALGAPFILLING | -
rxn05378: 12-methyl-trans-tetra-dec-2-enoyl-ACP:NADP+ oxidoreductase (A-specific) | NADPH + H+ + 12-methyl-trans-tetra-dec-2-enoyl-ACP -> NADP + 12-methyl-tetra-decanoyl-ACP | cytosol | 1.3.1.0 | peg.216 | -
rxn05379: 12-methyl-tetra-decanoyl-ACP:malonyl-[acyl-carrier-protein] C-acyltransferase (decarboxylating) | H+ + Malonyl-acyl-carrierprotein- + 12-methyl-tetra-decanoyl-ACP -> CO2 + ACP + 14-methyl-3-oxo-hexa-decanoyl-ACP | cytosol | 2.3.1.0 | peg.737 | -
rxn05380: 14-methyl-3-oxo-hexa-decanoyl-ACP:NADP+ oxidoreductase | NADPH + H+ + 14-methyl-3-oxo-hexa-decanoyl-ACP <-> NADP + 14-methyl-3-hydroxy-hexa-decanoyl-ACP | cytosol | 1.1.1.0 | peg.593 | -
rxn05381: 14-methyl-3-hydroxy-hexa-decanoyl-ACP hydro-lyase | 14-methyl-3-hydroxy-hexa-decanoyl-ACP <-> H2O + 14-methyl-trans-hexa-dec-2-enoyl-ACP | cytosol | 4.2.1.0 | INITIALGAPFILLING | -
rxn05382: 14-methyl-trans-hexa-dec-2-enoyl-ACP:NADP+ oxidoreductase (A-specific) | NADPH + H+ + 14-methyl-trans-hexa-dec-2-enoyl-ACP -> NADP + 14-methyl-hexa-decanoyl-ACP | cytosol | 1.3.1.0 | peg.216 | -
rxn05410: 4-methyl-3-oxo-pentanoyl-ACP:NADP+ oxidoreductase | NADPH + H+ + 4-methyl-3-oxo-pentanoyl-ACP <-> NADP + 4-methyl-3-hydroxy-pentanoyl-ACP | cytosol | 1.1.1.0 | peg.593 | -
rxn08850: Lysophospholipase L2 (2-acylglycerophosphoglycerol, n-C18:0) | H2O + 2-Acyl-sn-glycero-3-phosphoglycerol octadecanoyl <-> H+ + ocdca + Glycerophosphoglycerol | cytosol | 3.1.1.5 | peg.1334 | -
rxn09163: Phospholipase A2 (phosphatidylglycerol, n-C18:0) (periplasm) | H2O + Phosphatidylglycerol dioctadecanoyl <-> H+ + ocdca + 1-Acyl-sn-glycero-3-phosphoglycerol octadecanoyl | cytosol | 3.1.1.4 | GAPFILLING | -
rxn10161: Octadecanoate transport via proton symport | H+ [extracellular] + ocdca [extracellular] <-> H+ [cytosol] + ocdca [cytosol] | several | - | GAPFILLING | -
rxn08814: Lysophospholipase L1 (2-acylglycerophosphoglycerol, n-C16:1) (periplasm) | H2O + 1-Acyl-sn-glycero-3-phosphoglycerol hexadec-9-enoyl <-> H+ + Glycerophosphoglycerol + hexadecenoate | cytosol | 3.1.1.5 | peg.1334 | -
rxn08816: Lysophospholipase L1 (2-acylglycerophosphoglycerol, n-C18:1) (periplasm) | H2O + 1-Acyl-sn-glycero-3-phosphoglycerol octadec-11-enoyl <-> H+ + Glycerophosphoglycerol + octadecenoate | cytosol | 3.1.1.5 | peg.1334 | -
rxn08846: Lysophospholipase L2 (2-acylglycerophosphoglycerol, n-C14:0) | H2O + 2-Acyl-sn-glycero-3-phosphoglycerol tetradecanoyl <-> H+ + Glycerophosphoglycerol + Myristic acid | cytosol | 3.1.1.5 | peg.1334 | -
rxn08845: Lysophospholipase L2 (2-acylglycerophosphoglycerol, n-C12:0) | H2O + 2-Acyl-sn-glycero-3-phosphoglycerol dodecanoyl <-> H+ + ddca + Glycerophosphoglycerol | cytosol | 3.1.1.5 | peg.1334 | -
rxn08849: Lysophospholipase L2 (2-acylglycerophosphoglycerol, n-C16:1) | H2O + 2-Acyl-sn-glycero-3-phosphoglycerol hexadec-9-enoyl <-> H+ + Glycerophosphoglycerol + hexadecenoate | cytosol | 3.1.1.5 | peg.1334 | -
rxn08812: Lysophospholipase L1 (2-acylglycerophosphoglycerol, n-C14:1) (periplasm) | H2O + 1-Acyl-sn-glycero-3-phosphoglycerol tetradec-7-enoyl <-> H+ + Glycerophosphoglycerol + tetradecenoate | cytosol | 3.1.1.5 | peg.1334 | -
rxn09450: fatty-acid--CoA ligase (hexadecenoate), peroxisomal | ATP + CoA + H+ + hexadecenoate -> PPi + AMP + Hexadecenoyl-CoA | cytosol | 6.2.1.3 | (peg.1679) or (peg.560) or (peg.7) | -
rxn05736: fatty-acid--CoA ligase (tetradecanoate) | ATP + CoA + H+ + Myristic acid -> PPi + AMP + Myristoyl-CoA | cytosol | 6.2.1.3 | (peg.1679) or (peg.560) or (peg.7) | -
rxn09448: fatty-acid--CoA ligase (octadecenoate) | ATP + CoA + H+ + octadecenoate -> PPi + AMP + Octadecenoyl-CoA | cytosol | 6.2.1.3 | (peg.1679) or (peg.560) or (peg.7) | -
rxn08083: 1-tetradecanoyl-sn-glycerol 3-phosphate O-acyltransferase (n-C12:0) | Dodecanoyl-ACP + 1-dodecanoyl-sn-glycerol 3-phosphate -> ACP + 1,2-didodecanoyl-sn-glycerol 3-phosphate | cytosol | 2.3.1.51 | (peg.332) or (peg.558) or (peg.660) | -
rxn08306: CDP-diacylglycerol synthetase (n-C12:0) | CTP + 1,2-didodecanoyl-sn-glycerol 3-phosphate <-> PPi + CDP-1,2-didodecanoylglycerol | cytosol | 2.7.7.41 | peg.714 | -
rxn08808: Lysophospholipase L1 (2-acylglycerophosphoethanolamine, n-C18:0) (periplasm) | H2O + H+ + L-2-Lysophosphatidylethanolamine -> Glycerophosphoethanolamine + ocdca | cytosol | 3.1.1.5 | peg.1334 | -
rxn03250: (S)-Hydroxyhexanoyl-CoA hydro-lyase | (S)-Hydroxyhexanoyl-CoA <-> H2O + (2E)-Hexenoyl-CoA | cytosol | 4.2.1.17 | (peg.430) or (peg.72) | -
rxn10010: acyl-CoA dehydrogenase (hexanoyl-CoA) | NADH + H+ + (2E)-Hexenoyl-CoA -> NAD + Hexanoyl-CoA | cytosol | 1.3.99.3 | peg.969 | -
rxn00083: NADPH:NAD+ oxidoreductase (B-specific) | NAD + NADPH <-> NADH + NADP | cytosol | 1.6.1.2 | peg.1815 and peg.1816 and peg.1817 | -
rxn05252: FACOAL170(ISO) | ATP + CoA + H+ + fa11 -> PPi + AMP + fa11coa | cytosol | 6.2.1.3 | (peg.1679) or (peg.560) or (peg.7) | -
rxn05466: Ammonia transport via diffusion | NH3 [extracellular] <-> NH3 [cytosol] | several | - | peg.437 and peg.438 | -
rxn08707: Heme O synthase | H2O + Heme + Farnesyldiphosphate <-> PPi + hemeO | cytosol | 2.5.1.- | peg.555 | -
rxn05536: Dipeptide transport via ABC system (met-ala) | H2O [cytosol] + ATP [cytosol] + met-L-ala-L [extracellular] -> ADP [cytosol] + Phosphate [cytosol] + H+ [cytosol] + met-L-ala-L [cytosol] | several | 3.A.1.5.- | (peg.1029 and peg.1030 and peg.681 and peg.682 and peg.683 and peg.685) or (peg.1047) or (peg.1856) or (peg.226 and peg.227 and peg.228) | -
rxn12636: aminopeptidase | H2O + H+ + met-L-ala-L <-> L-Alanine + L-Methionine | cytosol | - | (peg.1620) or (peg.246) or (peg.303) or (peg.360) or (peg.374) | -
rxn12644: aminopeptidase | H2O + ala-L-Thr-L <-> L-Alanine + L-Threonine | cytosol | - | (peg.1620) or (peg.246) or (peg.303) or (peg.360) or (peg.374) | -
rxn12643: aminopeptidase | H2O + Ala-Leu <-> L-Alanine + L-Leucine | cytosol | 3.4.13.18 | (peg.1620) or (peg.246) or (peg.303) or (peg.360) or (peg.374) | -
rxn12642: aminopeptidase | H2O + Ala-His <-> L-Alanine + L-Histidine | cytosol | 3.4.13.18 | (peg.1620) or (peg.246) or (peg.303) or (peg.360) or (peg.374) | -
rxn12639: aminopeptidase | H2O + Ala-Gln <-> L-Alanine + L-Glutamine | cytosol | 3.4.13.18 | (peg.1620) or (peg.246) or (peg.303) or (peg.360) or (peg.374) | -
rxn12641: aminopeptidase | H2O + L-alanylglycine <-> Glycine + L-Alanine | cytosol | 3.4.13.18 | (peg.1620) or (peg.246) or (peg.303) or (peg.360) or (peg.374) | -
rxn12847: Gly-Try aminopeptidase | H2O + Gly-Tyr <-> Glycine + L-Tyrosine | cytosol | 3.4.11.2 | (peg.1620) or (peg.246) or (peg.303) or (peg.360) or (peg.374) | -
rxn12846: Gly-Phe aminopeptidase | H2O + Gly-Phe <-> Glycine + L-Phenylalanine | cytosol | 3.4.11.2 | (peg.1620) or (peg.246) or (peg.303) or (peg.360) or (peg.374) | -
rxn12637: aminopeptidase | H2O + gly-asp-L <-> Glycine + L-Aspartate | cytosol | 3.4.13.18 | (peg.1620) or (peg.246) or (peg.303) or (peg.360) or (peg.374) | -
rxn05735: aldehyde dehydrogenase (aminoacetaldehyde, NAD) | H2O + NAD + Aminoacetaldehyde <-> NADH + Glycine + 2 H+ | cytosol | - | peg.1819 | -
rxn12845: Gly-Leu aminopeptidase | H2O + Gly-Leu <-> Glycine + L-Leucine | cytosol | 3.4.11.2 | (peg.1620) or (peg.246) or (peg.303) or (peg.360) or (peg.374) | -
rxn12635: aminopeptidase | H2O + Gly-Met <-> Glycine + L-Methionine | cytosol | 3.4.13.18 | (peg.1620) or (peg.246) or (peg.303) or (peg.360) or (peg.374) | -
rxn12844: Gly-Cys aminopeptidase | H2O + Gly-Cys <-> Glycine + L-Cysteine | cytosol | 3.4.11.2 | (peg.1620) or (peg.246) or (peg.303) or (peg.360) or (peg.374) | -
rxn12634: aminopeptidase | H2O + gly-glu-L <-> L-Glutamate + Glycine | cytosol | - | (peg.1620) or (peg.246) or (peg.303) or (peg.360) or (peg.374) | -
rxn01204: 4-Aminobutanoate:2-oxoglutarate aminotransferase | 2-Oxoglutarate + GABA <-> L-Glutamate + 4-Oxobutanoate | cytosol | 2.6.1.19 | (peg.658) or (peg.662) | -
rxn12640: aminopeptidase | H2O + ala-L-glu-L <-> L-Glutamate + L-Alanine | cytosol | - | (peg.1620) or (peg.246) or (peg.303) or (peg.360) or (peg.374) | -
rxn01210: 10-Formyltetrahydrofolate:L-glutamate ligase (ADP-forming) | ATP + L-Glutamate + 10-Formyltetrahydrofolate -> ADP + Phosphate + H+ + 10-Formyl-THF-L-glutamate | cytosol | 6.3.2.12 | peg.181 | -
rxn12633: aminopeptidase | H2O + ala-L-asp-L <-> L-Alanine + L-Aspartate | cytosol | 3.4.13.18 | (peg.1620) or (peg.246) or (peg.303) or (peg.360) or (peg.374) | -
rxn02286: UDP-N-acetylmuramate:L-alanine ligase (ADP-forming) | ATP + L-Alanine + UDP-MurNAc -> ADP + Phosphate + H+ + UDP-N-acetylmuramoyl-L-alanine | cytosol | 6.3.2.8 | peg.513 | -
rxn02008: UDP-N-acetylmuramoyl-L-alanine:D-glutamate ligase(ADP-forming) | ATP + D-Glutamate + UDP-N-acetylmuramoyl-L-alanine -> ADP + Phosphate + H+ + UDP-N-acetylmuramoyl-L-alanyl-D-glutamate | cytosol | 6.3.2.9 | peg.516 | -
rxn01018: Carbamoyl-phosphate:L-aspartate carbamoyltransferase | L-Aspartate + Carbamoylphosphate -> Phosphate + 2 H+ + N-Carbamoyl-L-aspartate | cytosol | 2.1.3.2 | peg.476 | -
rxn01465: (S)-Dihydroorotate amidohydrolase | H2O + S-Dihydroorotate <-> H+ + N-Carbamoyl-L-aspartate | cytosol | 3.5.2.3 | peg.477 | -
rxn05117: L-aspartate:NADP+ oxidoreductase (deaminating) | NADP + L-Aspartate -> NADPH + 2 H+ + Iminoaspartate | cytosol | 1.4.1.21 | GAPFILLING | -
rxn00650: membrane alanyl aminopeptidase | H2O + Cys-Gly <-> Glycine + L-Cysteine | cytosol | 3.4.11.2 | (peg.1620) or (peg.246) or (peg.303) or (peg.360) or (peg.374) | -
rxn12646: aminopeptidase | H2O + Gly-Gln <-> Glycine + L-Glutamine | cytosol | 3.4.13.18 | (peg.1620) or (peg.246) or (peg.303) or (peg.360) or (peg.374) | -
rxn12645: aminopeptidase | H2O + gly-asn-L <-> Glycine + L-Asparagine | cytosol | - | (peg.1620) or (peg.246) or (peg.303) or (peg.360) or (peg.374) | -
rxn00414: Carbon-dioxide:L-glutamine amido-ligase (ADP-forming, | H2O + 2 ATP + L-Glutamine + H2CO3 -> 2 ADP + Phosphate + L-Glutamate + H+ + Carbamoylphosphate | cytosol | 6.3.5.5 | peg.479 and peg.480 | -
rxn09310: thiazole phosphate synthesis | ATP + L-Tyrosine + L-Cysteine + 1-deoxy-D-xylulose5-phosphate -> H2O + CO2 + PPi + AMP + L-Alanine + 4-Methyl-5--2-phosphoethyl-thiazole + 4-Hydroxy-benzylalcohol | cytosol | - | (peg.1097) or (peg.1106) or (peg.3) or (peg.320) | -
rxn05537: Dipeptide transport via ABC system (gly-asp) | H2O [cytosol] + ATP [cytosol] + gly-asp-L [extracellular] -> ADP [cytosol] + Phosphate [cytosol] + H+ [cytosol] + gly-asp-L [cytosol] | several | 3.6.3.23 | (peg.1029 and peg.1030 and peg.681 and peg.682 and peg.683 and peg.685) or (peg.1047) or (peg.1856) or (peg.226 and peg.227 and peg.228) | -
rxn08088: 1-octadecanoyl-sn-glycerol 3-phosphate O-acyltransferase (n-C18:0) | Octadecanoyl-ACP + 1-octadecanoyl-sn-glycerol 3-phosphate -> ACP + 1,2-dioctadecanoyl-sn-glycerol 3-phosphate | cytosol | 2.3.1.51 | (peg.332) or (peg.558) or (peg.660) | -
rxn10343: Mercury (Hg+2) ABC transporter | H2O [cytosol] + ATP [cytosol] + Hg2+ [cytosol] -> ADP [cytosol] + Phosphate [cytosol] + H+ [cytosol] + Hg2+ [extracellular] | several | - | peg.140 | -
rxn05168: L-Valine-ABC transport | H2O [cytosol] + ATP [cytosol] + L-Valine [extracellular] -> ADP [cytosol] + Phosphate [cytosol] + H+ [cytosol] + L-Valine [cytosol] | several | 3.6.3.22 | peg.405 and peg.406 and peg.407 | -
rxn05188: Ferrichrome ABC transport | H2O [cytosol] + ATP [cytosol] + Ferrichrome [extracellular] -> ADP [cytosol] + Phosphate [cytosol] + H+ [cytosol] + Ferrichrome [cytosol] | several | - | peg.926 | -
rxn05560: D-fructose transport via PEP:Pyr PTS | Phosphoenolpyruvate [cytosol] + D-Fructose [extracellular] <-> Pyruvate [cytosol] + D-fructose-1-phosphate [cytosol] | several | - | peg.79 and peg.1199 and peg.1198 | -
rxn05617: mannitol transport via PEP:Pyr PTS | Phosphoenolpyruvate [cytosol] + D-Mannitol [extracellular] <-> Pyruvate [cytosol] + D-mannitol-1-phosphate [cytosol] | several | - | peg.1196 and peg.1197 and peg.1199 and peg.1198 | -
rxn05607: maltose transport via PEP:Pyr PTS | Phosphoenolpyruvate [cytosol] + Maltose [extracellular] <-> Pyruvate [cytosol] + maltose-6-phosphate [cytosol] | several | - | peg.1199 and peg.1198 | -
rxn05485: N-Acetyl-D-glucosamine transport via PEP:Pyr PTS | Phosphoenolpyruvate [cytosol] + N-Acetyl-D-glucosamine [extracellular] <-> Pyruvate [cytosol] + N-Acetyl-D-glucosamine 6-phosphate [cytosol] | several | - | peg.1199 and peg.1198 | -
rxn05567: Galactitol transport via PEP:Pyr PTS | Phosphoenolpyruvate [cytosol] + Dulcose [extracellular] <-> Pyruvate [cytosol] + Galactitol 1-phosphate [cytosol] | several | - | peg.1199 and peg.1198 | -
rxn10175: Fructose transport via PEP:Pyr PTS (f6p generating) | Phosphoenolpyruvate [cytosol] + D-Fructose [extracellular] <-> Pyruvate [cytosol] + D-fructose-6-phosphate [cytosol] | several | - | peg.1199 and peg.1198 | -
rxn05610: D-mannose transport via PEP:Pyr PTS | Phosphoenolpyruvate [cytosol] + D-Mannose [extracellular] <-> Pyruvate [cytosol] + D-mannose-6-phosphate [cytosol] | several | - | peg.1199 and peg.1198 | -
rxn05569: D-glucosamine transport via PEP:Pyr PTS | Phosphoenolpyruvate [cytosol] + GLUM [extracellular] <-> Pyruvate [cytosol] + D-Glucosamine phosphate [cytosol] | several | - | peg.1199 and peg.1198 | -
rxn10183: N-acetyl-D-mannosamine transport via PTS | Phosphoenolpyruvate [cytosol] + N-Acetyl-D-mannosamine [extracellular] <-> Pyruvate [cytosol] + N-Acetylmannosamine 6-phosphate [cytosol] | several | - | peg.1199 and peg.1198 | -
rxn05655: sucrose transport via PEP:Pyr PTS | Phosphoenolpyruvate [cytosol] + Sucrose [extracellular] <-> Pyruvate [cytosol] + 6-Phosphosucrose [cytosol] | several | - | peg.1199 and peg.1198 | -
rxn05226: Glucose-phosphotransferase (PTS) system | D-Glucose [extracellular] + Phosphoenolpyruvate [cytosol] <-> Pyruvate [cytosol] + D-glucose-6-phosphate [cytosol] | several | - | peg.1199 and peg.1198 | -
rxn02005: trehalose transport via PEP:Pyr PTS | Phosphoenolpyruvate [cytosol] + TRHL [extracellular] <-> Pyruvate [cytosol] + Trehalose 6-phosphate [cytosol] | several | 2.7.1.69 | peg.1199 and peg.1198 | -
rxn10184: D-sorbitol transport via PEP:Pyr PTS | Phosphoenolpyruvate [cytosol] + Sorbitol [extracellular] <-> Pyruvate [cytosol] + Sorbitol 6-phosphate [cytosol] | several | - | peg.1199 and peg.1198 | -
rxn01977: alpha-D-Glucose 6-phosphate ketol-isomerase | D-glucose-6-phosphate <-> beta-D-Glucose 6-phosphate | cytosol | 5.1.3.15 | peg.552 | -
rxn00704: alpha-D-Glucose 1-phosphate 1,6-phosphomutase | Glucose-1-phosphate <-> D-glucose-6-phosphate | cytosol | 5.4.2.5 | peg.1312 | -
rxn01870: D-Fructose 1-phosphate D-glyceraldehyde-3-phosphate-lyase | D-fructose-1-phosphate <-> Glycerone-phosphate + D-Glyceraldehyde | cytosol | 4.1.2.13 | peg.1064 | -
rxn05544: Dipeptide transport via ABC system (ala-leu) | H2O [cytosol] + ATP [cytosol] + Ala-Leu [extracellular] -> ADP [cytosol] + Phosphate [cytosol] + H+ [cytosol] + Ala-Leu [cytosol] | several | 3.6.3.23, 3.A.1.5.- | (peg.1029 and peg.1030 and peg.681 and peg.682 and peg.683 and peg.685) or (peg.1047) or (peg.1856) or (peg.226 and peg.227 and peg.228) | -
rxn05549: Deoxyribose transport via ABC system | H2O [cytosol] + ATP [cytosol] + Thyminose [extracellular] -> ADP [cytosol] + Phosphate [cytosol] + H+ [cytosol] + Thyminose [cytosol] | several | 3.6.3.17 | peg.1791 and peg.1792 and peg.1793 | -
rxn05181: Betaine-ABC transport | H2O [cytosol] + ATP [cytosol] + BET [extracellular] -> ADP [cytosol] + Phosphate [cytosol] + H+ [cytosol] + BET [cytosol] | several | 3.A.1.12.- | (peg.322) or (peg.693 and peg.694 and peg.695 and peg.696) | -
rxn00303: ATP:GTP 3'-pyrophosphotransferase | ATP + GTP <-> AMP + Guanosine 5'-triphosphate,3'-diphosphate | cytosol | 2.7.6.5 | peg.455 | -
rxn05616: magnesium transport in/out via permease (no H+) | Mg_Mg [extracellular] -> Mg_Mg [cytosol] | several | 1.A.35.-.- | peg.1475 | -
rxn02186: 2,3-Dihydroxy-3-methylbutanoate:NADP+ oxidoreductase (isomerizing) | NADPH + H+ + ALCTT <-> NADP + 2,3-Dihydroxy-isovalerate | cytosol | 1.1.1.86 | peg.776 | -
rxn12848: Gly-Cys ABC transporters | H2O [cytosol] + ATP [cytosol] + Gly-Cys [extracellular] -> ADP [cytosol] + Phosphate [cytosol] + Gly-Cys [cytosol] | several | 3.A.1.5.- | (peg.1029 and peg.1030 and peg.681 and peg.682 and peg.683 and peg.685) or (peg.1047) or (peg.1856) or (peg.226 and peg.227 and peg.228) | -
rxn05211: citrate uptake | H+ [cytosol] + Citrate [cytosol] -> H+ [extracellular] + Citrate [extracellular] | several | 2.A.1.6.- | peg.999 | -
rxn10125: NAD(P) transhydrogenase | NADH [cytosol] + NADP [cytosol] + 2 H+ [extracellular] <-> NAD [cytosol] + NADPH [cytosol] + 2 H+ [cytosol] | several | 1.6.1.1 | peg.1815 and peg.1816 and peg.1817 | -
rxn05614: L-methionine R-oxide transport via ABC system | H2O [cytosol] + ATP [cytosol] + L-methionine R-oxide [extracellular] -> ADP [cytosol] + Phosphate [cytosol] + H+ [cytosol] + L-methionine R-oxide [cytosol] | several | - | peg.612 and peg.613 and peg.614 | -
rxn05161: L-Leucine-ABC transport | H2O [cytosol] + ATP [cytosol] + L-Leucine [extracellular] -> ADP [cytosol] + Phosphate [cytosol] + H+ [cytosol] + L-Leucine [cytosol] | several | 3.6.3.22 | peg.405 and peg.406 and peg.407 | -
rxn03406: Undecaprenyl-diphospho-N-acetylmuramoyl-(N-acetylglucosamine)- | ATP + NH3 + Undecaprenyl-diphospho-N-acetylmuramoyl-(N-acetylglucosamine)-L-alanyl-D-glutamyl-L-lysyl-D-alanyl-D-alanine -> ADP + Phosphate + H+ + Undecaprenyl-diphospho-N-acetylmuramoyl-(N-acetylglucosamine)-L-alanyl-D-glutaminyl-L-lysyl-D-alanyl-D-alanine | cytosol | 6.3.1.2 | (peg.363) or (peg.366) | -
rxn05201: Hypoxanthine ion-coupled transport | H+ [extracellular] + HYXN [extracellular] <-> H+ [cytosol] + HYXN [cytosol] | several | - | peg.259 | -
rxn05542: Dipeptide transport via ABC system (ala-gly) | H2O [cytosol] + ATP [cytosol] + L-alanylglycine [extracellular] -> ADP [cytosol] + Phosphate [cytosol] + H+ [cytosol] + L-alanylglycine [cytosol] | several | 3.6.3.23, 3.A.1.5.- | (peg.1029 and peg.1030 and peg.681 and peg.682 and peg.683 and peg.685) or (peg.1047) or (peg.1856) or (peg.226 and peg.227 and peg.228) | -
rxn05229: NCAIR synthetase and NCAIR mutase | ATP + H2CO3 + AIR -> ADP + Phosphate + H+ + 5'-Phosphoribosyl-4-carboxy-5-aminoimidazole | cytosol | - | peg.1496 and peg.1497 | -
rxn05740: cpd00155 phosphorylase | Phosphate + H+ + Glycogen <-> Glucose-1-phosphate + glycogen(n-1) | cytosol | - | peg.2032 | -
rxn10042: ATP synthase (four protons for one ATP) | ADP [cytosol] + Phosphate [cytosol] + 4 H+ [extracellular] <-> H2O [cytosol] + ATP [cytosol] + 3 H+ [cytosol] | several | 3.6.3.14, 7.1.2.2 | peg.105 and peg.106 and peg.107 and peg.108 and peg.109 and peg.110 and peg.111 and peg.112 and peg.113 | -
rxn01343: ATP:Sedoheptulose 7-phosphate 1-phosphotransferase | ATP + Sedoheptulose7-phosphate <-> ADP + Sedoheptulose 1,7-bisphosphate | cytosol | 2.7.1.11 | peg.148 | -
rxn01819: NG,NG-Dimethyl-L-arginine dimethylamidohydrolase | H2O + NG,NG-Dimethyl-L-arginine -> Citrulline + (CH3)2NH | cytosol | 3.5.3.18 | peg.1134 | -
rxn03245: (S)-Hydroxydecanoyl-CoA hydro-lyase | (S)-Hydroxydecanoyl-CoA <-> H2O + (2E)-Decenoyl-CoA | cytosol | 4.2.1.17 | (peg.430) or (peg.72) | -
rxn10012: acyl-CoA dehydrogenase (decanoyl-CoA) | NADH + H+ + (2E)-Decenoyl-CoA -> NAD + Decanoyl-CoA | cytosol | 1.3.99.3 | peg.969 | -
rxn01646: N-Ribosylnicotinamide:orthophosphate ribosyltransferase | Phosphate + N-Ribosylnicotinamide <-> Nicotinamide + Ribose 1-phosphate | cytosol | 2.4.2.1 | peg.1486 | -
rxn01647: Nicotinate D-ribonucleoside:orthophosphate ribosyltransferase | Phosphate + Nicotinate D-ribonucleoside <-> Niacin + Ribose 1-phosphate | cytosol | 2.4.2.1 | peg.1486 | -
rxn00778: D-Ribose 1,5-phosphomutase | Ribose 1-phosphate <-> ribose-5-phosphate | cytosol | 5.4.2.7 | GAPFILLING | -
rxn03446: O-Phospho-4-hydroxy-L-threonine phospho-lyase (adding water) | H2O + 4-(Phosphonooxy)-threonine -> Phosphate + H+ + 4-Hydroxy-L-threonine | cytosol | 4.2.3.1 | (peg.404) or (peg.96) | -
rxn02853: Imidazole acetaldehyde:NAD+ oxidoreductase | H2O + NAD + Imidazole acetaldehyde <-> NADH + 2 H+ + 4-Imidazoleacetate | cytosol | 1.2.1.3 | peg.1819 | -
rxn03975: FMNH2:NADP+ oxidoreductase | NADPH + FMN + H+ -> NADP + FMNH2 | cytosol | 1.5.1.29 | (peg.1395) or (peg.1867) | -
rxn10113: cytochrome oxidase bo3 (ubiquinol-8: 2.5 protons) | 0.5 O2 [cytosol] + 2.5 H+ [cytosol] + Ubiquinol-8 [cytosol] -> H2O [cytosol] + 2.5 H+ [extracellular] + Ubiquinone-8 [cytosol] | several | - | (peg.1472) or (peg.345 and peg.346) or (peg.699 and peg.700 and peg.701 and peg.702) | -
rxn10043: cytochrome-c oxidase (H+/e- = 2) | 0.5 O2 [cytosol] + 6 H+ [cytosol] + 2 Cytochrome c2+ [cytosol] <-> H2O [cytosol] + 4 H+ [extracellular] + 2 Cytochrome c3+ [cytosol] | several | 1.9.3.1 | peg.348 and peg.409 and peg.410 | -
rxn05145: Orthophosphate-ABC transport | H2O [cytosol] + ATP [cytosol] + Phosphate [extracellular] <-> ADP [cytosol] + 2 Phosphate [cytosol] + H+ [cytosol] | several | 3.6.3.27, 3.A.1.7.-, 7.3.2.1 | peg.1024 and peg.1034 and peg.1035 and peg.1025 | -
rxn05412: 4-methyl-trans-pent-2-enoyl-ACP:NADP+ oxidoreductase (A-specific) | NADPH + H+ + 4-methyl-trans-pent-2-enoyl-ACP -> NADP + 4-methyl-pentanoyl-ACP | cytosol | 1.3.1.0 | peg.216 | -
rxn05413: 4-methyl-pentanoyl-ACP:malonyl-[acyl-carrier-protein] C-acyltransferase (decarboxylating) | H+ + Malonyl-acyl-carrierprotein- + 4-methyl-pentanoyl-ACP -> CO2 + ACP + 6-methyl-3-oxo-heptanoyl-ACP | cytosol | 2.3.1.0 | peg.737 | -
rxn05414: 6-methyl-3-oxo-heptanoyl-ACP:NADP+ oxidoreductase | NADPH + H+ + 6-methyl-3-oxo-heptanoyl-ACP <-> NADP + 6-methyl-3-hydroxy-heptanoyl-ACP | cytosol | 1.1.1.0 | peg.593 | -
rxn05460: 3-Oxooctodecanoyl-ACP:malonyl-[acyl-carrier-protein] C-acyltransferase (decarboxylating) | H+ + hexadecanoyl-acp + Malonyl-acyl-carrierprotein- -> CO2 + ACP + 3-Oxooctodecanoyl-ACP | cytosol | 2.3.1.0 | peg.737 | -
rxn05461: 3-Hydroxyoctodecanoyl-ACP:NADP+ oxidoreductase | NADPH + H+ + 3-Oxooctodecanoyl-ACP <-> NADP + 3-Hydroxyoctodecanoyl-ACP | cytosol | 1.1.1.0 | peg.593 | -
rxn08900: Malate dehydrogenase (ubiquinone 8 as acceptor) | L-Malate + Ubiquinone-8 <-> Oxaloacetate + Ubiquinol-8 | cytosol | 1.1.5.4, 1.1.99.16 | peg.1390 | -
rxn05555: iron (II) transport via ABC system | H2O [cytosol] + ATP [cytosol] + Fe2+ [extracellular] -> ADP [cytosol] + Phosphate [cytosol] + H+ [cytosol] + Fe2+ [cytosol] | several | - | peg.1689 | -
rxn05209: Proton sodium antiport | H+ [cytosol] + Na+_Na [extracellular] <-> H+ [extracellular] + Na+_Na [cytosol] | several | - | (peg.1254) or (peg.1339) or (peg.1588) | -
rxn03241: (S)-3-Hydroxytetradecanoyl-CoA hydro-lyase | (S)-3-Hydroxytetradecanoyl-CoA <-> H2O + (2E)-Tetradecenoyl-CoA | cytosol | 4.2.1.17 | (peg.430) or (peg.72) | -
rxn10014: acyl-CoA dehydrogenase (tetradecanoyl-CoA) | NADH + H+ + (2E)-Tetradecenoyl-CoA -> NAD + Myristoyl-CoA | cytosol | 1.3.99.3 | peg.969 | -
rxn05535: Dipeptide transport via ABC system (gly-met) | H2O [cytosol] + ATP [cytosol] + Gly-Met [extracellular] -> ADP [cytosol] + Phosphate [cytosol] + H+ [cytosol] + Gly-Met [cytosol] | several | 3.6.3.23, 3.A.1.5.- | (peg.1029 and peg.1030 and peg.681 and peg.682 and peg.683 and peg.685) or (peg.1047) or (peg.1856) or (peg.226 and peg.227 and peg.228) | -
rxn05507: arsenite transporter via uniport | Arsenite [cytosol] <-> Arsenite [extracellular] | several | - | peg.783 | -
rxn12851: Gly-Try ABC transporters | H2O [cytosol] + ATP [cytosol] + Gly-Tyr [extracellular] -> ADP [cytosol] + Phosphate [cytosol] + Gly-Tyr [cytosol] | several | 3.A.1.5.- | (peg.1029 and peg.1030 and peg.681 and peg.682 and peg.683 and peg.685) or (peg.1047) or (peg.1856) or (peg.226 and peg.227 and peg.228) | -